Pyruvate metabolism in Ligilactobacillus salivarius
Subsystem of Lactobacillus salivarius strain CCuG38008 (Tjmoutinho/Lactobacillus), a genome-scale metabolic model of Ligilactobacillus salivarius. It holds 8 reactions and 13 genes.
The model file names no subsystems; reactions are grouped by the subsystem or pathway that their identifiers have in BiGG, VMH, KEGG or MetaCyc, so a group may be only a fragment of its pathway.

- 2 Cytochrome c3+ + D-Lactate ⇌ Pyruvate + 2 H+ + 2 Cytochrome c2+ in the cytosol. (R)-Lactate:ferricytochrome-c 2-oxidoreductase (EC 1.1.2.4), encoded by 1624__SBML_DOTASBML_DOT__peg_._1715 or 1624__SBML_DOTASBML_DOT__peg_._1818 or 1624__SBML_DOTASBML_DOT__peg_._71.
- O2 + Phosphate + Pyruvate + H+ → CO2 + H2O2 + Acetylphosphate in the cytosol. Pyruvate:oxygen 2-oxidoreductase (phosphorylating) (EC 1.2.3.3), encoded by 1624__SBML_DOTASBML_DOT__peg_._1080 or 1624__SBML_DOTASBML_DOT__peg_._1133.
- H2O + Acetylphosphate → Phosphate + Acetate + H+ in the cytosol. Acetyl phosphate phosphohydrolase (EC 3.6.1.7), encoded by 1624__SBML_DOTASBML_DOT__peg_._275.
- NAD + D-Lactate ⇌ NADH + Pyruvate + H+ in the cytosol. (R)-Lactate:NAD+ oxidoreductase (EC 1.1.1.28), encoded by (1624__SBML_DOTASBML_DOT__peg_._1715 or 1624__SBML_DOTASBML_DOT__peg_._1818 or 1624__SBML_DOTASBML_DOT__peg_._71) or (1624__SBML_DOTASBML_DOT__peg_._1715 or 1624__SBML_DOTASBML_DOT__peg_._1818 or 1624__SBML_DOTASBML_DOT__peg_._71).
- 2 Cytochrome c3+ + L-Lactate ⇌ Pyruvate + 2 H+ + 2 Cytochrome c2+ in the cytosol. (S)-Lactate:ferricytochrome-c 2-oxidoreductase (EC 1.1.2.3), encoded by 1624__SBML_DOTASBML_DOT__peg_._1123 or 1624__SBML_DOTASBML_DOT__peg_._1350 or 1624__SBML_DOTASBML_DOT__peg_._399.
- Acetyl-CoA + Formate ⇌ CoA + Pyruvate in the cytosol. Acetyl-CoA:formate C-acetyltransferase (EC 2.3.1.54), encoded by 1624__SBML_DOTASBML_DOT__peg_._1693 or 1624__SBML_DOTASBML_DOT__peg_._1692.
- Oxaloacetate + H+ → CO2 + Pyruvate in the cytosol. oxaloacetate carboxy-lyase (pyruvate-forming) (EC 1.1.1.38, 1.1.1.40, 4.1.1.112), encoded by 1624__SBML_DOTASBML_DOT__peg_._434.
- NAD + L-Malate → NADH + CO2 + Pyruvate in the cytosol. (S)-malate:NAD+ oxidoreductase (decarboxylating) (EC 1.1.1.38, 1.1.1.39), encoded by 1624__SBML_DOTASBML_DOT__peg_._1044.

Genes: 1624__SBML_DOTASBML_DOT__peg_._1080, 1624__SBML_DOTASBML_DOT__peg_._1133, 1624__SBML_DOTASBML_DOT__peg_._1715, 1624__SBML_DOTASBML_DOT__peg_._1818, 1624__SBML_DOTASBML_DOT__peg_._71, 1624__SBML_DOTASBML_DOT__peg_._434, 1624__SBML_DOTASBML_DOT__peg_._1123, 1624__SBML_DOTASBML_DOT__peg_._1350, 1624__SBML_DOTASBML_DOT__peg_._399, 1624__SBML_DOTASBML_DOT__peg_._1044, 1624__SBML_DOTASBML_DOT__peg_._275, 1624__SBML_DOTASBML_DOT__peg_._1693, 1624__SBML_DOTASBML_DOT__peg_._1692